Dipeptidases in Saccharomyces cerevisiae S288C
Subsystem of The Consensus Genome-Scale Metabolic Model of Yeast (cltorrealba/DC_dFBA_Zenteno), a genome-scale metabolic model of Saccharomyces cerevisiae S288C. It holds 12 reactions and 3 genes.

- H2O + Met-Ala <-> L-methionine + L-alanine in the vacuole. Methionine aminopeptidase 2 (MAP 2) (MetAP 2) (EC 3.4.11.18) (Peptidase M), encoded by MAP2 or MAP1. added after new annotation (PR #142)
- H2O + Ala-Gly <-> L-alanine + L-glycine in the vacuole. Vacuolar aminopeptidase 1 (EC 3.4.11.22) (Aminopeptidase yscI) (Leucine aminopeptidase IV) (LAPIV) (Lysosomal aminopeptidase III) (Polypeptidase) (Vacuolar aminopeptidase I), encoded by APE1. added after new annotation (PR #142)
- H2O + Ala-Leu <-> L-leucine + L-alanine in the vacuole. Vacuolar aminopeptidase 1 (EC 3.4.11.22) (Aminopeptidase yscI) (Leucine aminopeptidase IV) (LAPIV) (Lysosomal aminopeptidase III) (Polypeptidase) (Vacuolar aminopeptidase I), encoded by APE1. added after new annotation (PR #142)
- H2O + Gly-Met -> L-methionine + L-glycine in the vacuole. dipeptidase (EC 3.4.13.18), no gene assigned. MetaNetX MNXR123343. added after the Biolog update (PR #149); rhea:37323;Gly-Met_N Source
- H2O + Ala-Asp -> L-aspartate + L-alanine in the vacuole. dipeptidase (EC 3.4.13.18), no gene assigned. MetaNetX MNXR123344. added after the Biolog update (PR #149); rhea:37267;Ala-Asp_N Source
- H2O + Ala-Glu -> L-glutamate + L-alanine in the vacuole. L-alanyl-gamma-L-glutamate peptidase (EC 3.4.13.18), no gene assigned. MetaNetX MNXR101011. added after the Biolog update (PR #149); rhea:29335;Ala-Glu_N Source
- H2O + Ala-Gln -> L-glutamine + L-alanine in the vacuole. cytosol nonspecific dipeptidase (EC 3.4.13.18), no gene assigned. MetaNetX MNXR123345. added after the Biolog update (PR #149); rhea:37275;Ala-Gln_N Source
- H2O + Ala-His -> L-histidine + L-alanine in the vacuole. Cytosol non-specific dipeptidase (EC 3.4.13.18), no gene assigned. MetaNetX MNXR123347. added after the Biolog update (PR #149); rhea:37283;Ala-His_N Source
- H2O + Ala-Thr -> L-alanine + L-threonine in the vacuole. Cytosol non-specific dipeptidase (EC 3.4.13.18), no gene assigned. MetaNetX MNXR123349. added after the Biolog update (PR #149); rhea:37299;Ala-Thr_N Source
- H2O + Gly-Asn -> L-asparagine + L-glycine in the vacuole. Cytosol non-specific dipeptidase (EC 3.4.13.18), no gene assigned. MetaNetX MNXR123350. added after the Biolog update (PR #149); rhea:37307;Gly-Asn_N Source
- H2O + Gly-Gln -> L-glutamine + L-glycine in the vacuole. Cytosol non-specific dipeptidase (EC 3.4.13.18), no gene assigned. MetaNetX MNXR123351. added after the Biolog update (PR #149); rhea:37315;Gly-Gln_N Source
- H2O + Gly-Glu -> L-glutamate + L-glycine in the vacuole. cytosol nonspecific dipeptidase (EC 3.4.13.18), no gene assigned. MetaNetX MNXR123352. added after the Biolog update (PR #149); rhea:36463;Gly-Glu_N Source